One subsystem of AGORA2 Escherichia coli KTE1, a genome-scale metabolic model of Escherichia coli KTE1, version 2.01: 4 reactions and 11 genes.

reaction | equation | compartment | EC | gene rule | PMID
geranyl-diphosphate diphosphate-lyase [(3R)-linalool-forming] | Geranyl diphosphate + Water <-> (3R)-Linalool + Diphosphate | cytosol | - | WAS_RS02065 or WP_001309396.1 | -
geranial:NAD+ oxidoreductase | Water + Nicotinamide adenine dinucleotide + trans-Citral <-> Geranic acid + 2 proton + Nicotinamide adenine dinucleotide - reduced | cytosol | - | WAS_RS13540 or WP_001289182.1 or WP_000799946.1 | -
3-hydroxy-5-methylhex-4-enoyl-CoA:NAD+ oxidoreductase | 3-Hydroxy-5-methylhex-4-enoyl-CoA + Nicotinamide adenine dinucleotide <-> 5-Methyl-3-oxo-4-hexenoyl-CoA + proton + Nicotinamide adenine dinucleotide - reduced | cytosol | - | WAS_RS11245 or WAS_RS19075 | -
3-hydroxy-3-(4-methylpent-3-en-1-yl)glutaryl-CoA acetate-lyase | 3-Hydroxy-3-(4-methylpent-3-en-1-yl)glutaryl-CoA <-> 7-Methyl-3-oxo-6-octenoyl-CoA + Acetate | cytosol | - | WP_000224714.1 or WP_001149834.1 or WAS_RS15755 or WAS_RS14465 | -

Genes: WAS_RS02065, WP_001309396.1, WAS_RS13540, WP_001289182.1, WP_000799946.1, WAS_RS11245, WAS_RS19075, WP_000224714.1, WP_001149834.1, WAS_RS15755, WAS_RS14465

Subsystem: Geraniol degradation